Gut microbiome atlas model msp_0529: Phosphonate and phosphinate metabolism
Organism: [Eubacterium] sp. CAG:581 (metagenomic species pangenome msp_0529)
4 reactions.
The model file names no subsystems; reactions are grouped by the subsystem or pathway that their identifiers have in BiGG, VMH, KEGG or MetaCyc, so a group may be only a fragment of its pathway.

reaction | equation | compartment | EC | gene rule | PMID
Phosphoenolpyruvate 2,3-phosphonomutase | Phosphoenolpyruvate → H+ + 3-Phosphonopyruvate | cytosol | 5.4.2.9 | - | -
CTP:choline-phosphate cytidylyltransferase | CTP + H+ + 2-Trimethylaminoethylphosphonate ⇌ PPi + CMP-2-trimethylaminoethylphosphonate | cytosol | 2.7.7.15 | - | -
(2-Aminoethyl)phosphonate:pyruvate aminotransferase | Pyruvate + Ciliatine ⇌ L-Alanine + Phosphonoacetaldehyde | cytosol | 2.6.1.37 | - | -
acetyl-CoA:demethylphosphinothricin N-acetyltransferase | Acetyl-CoA + Demethylphosphinothricin ⇌ CoA + N-Adpt | cytosol | 2.3.1.-, 2.3.1.183 | - | -